Pathway: Exopolysaccharide biosynthesis - Leptospira interrogans serovar Linhai
KEGG pathway lis00543
Organism: Leptospira interrogans serovar Linhai (Prokaryotes > Bacteria > Spirochaetota > Leptospira)
Derived from the reference map by orthology, which does not show that the pathway is active here.
Class: Metabolism > Glycan biosynthesis and metabolism

## Genes
  LIL_10925: undecaprenyl-phosphate alpha-N-acetylglucosaminyltransferase [K02851; EC 2.7.8.33, 2.7.8.35]
  dltB1 (LIL_11129): putative MBOAT family D-alaninealginate export/acetyltransferase membrane protein [K19294]
  dltB2 (LIL_11256): putative MBOAT family D-alaninealginate export/acetyltransferase membrane protein [K19294]
  dltB3 (LIL_11376): putative MBOAT family D-alaninealginate export/acetyltransferase membrane protein [K19294]
  dltB7 (LIL_11920): putative MBOAT family D-alaninealginate export/acetyltransferase membrane protein [K19294]
  LIL_20175: alginate o-acetyltransferase [K19294]
  LIL_20177: alginate o-acetyltransferase [K19294]
  LIL_20329: alginate o-acetylation protein [K19294]
  cysE (LIL_10057): serine acetyltransferase [K00640; EC 2.3.1.30]
  cysE (LIL_40045): serine acetyltransferase [K00640; EC 2.3.1.30]
